Methylglyoxal Metabolism in an organism or community that the file does not name
Subsystem of ModelinRefCondition_5mta (SystemsBioinformatics/cbmpy), a genome-scale metabolic model of an organism or community that the file does not name. It holds 3 reactions.
The model file names no subsystems; reactions are grouped by the subsystem or pathway that their identifiers have in BiGG, VMH, KEGG or MetaCyc, so a group may be only a fragment of its pathway.

reaction | equation | compartment | EC | gene rule | PMID
methylglyoxal synthase | Dihydroxyacetone phosphate → Phosphate + Methylglyoxal | cytosol | 4.2.3.3 | - | -
lactoylglutathione lyase | Reduced glutathione + Methylglyoxal ⇌ (R)-S-Lactoylglutathione | cytosol | 4.4.1.5 | - | -
hydroxyacylglutathione hydrolase | H2O + (R)-S-Lactoylglutathione → H+ + Reduced glutathione + D-Lactate | cytosol | 3.1.2.6 | - | -